# Cardiolipin Biosynthesis CL(15:0/i-16:0/a-21:0/23:0) (SMP0205262)

Organism: Homo sapiens
Category: Metabolite Pathway / Metabolic

## Summary
Cardiolipin (CL) is an important component of the inner mitochondrial membrane where it constitutes about 20% of the total lipid composition. It is essential for the optimal function of numerous enzymes that are involved in mitochondrial energy metabolism (Wikipedia). Cardiolipin biosynthesis occurs mainly in the mitochondria, but there also exists an alternative synthesis route for CDP-diacylglycerol that takes place in the endoplasmic reticulum. This second route may supplement this pathway. All membrane-localized enzymes are coloured dark green in the image. First, dihydroxyacetone phosphate (or glycerone phosphate) from glycolysis is used by the cytosolic enzyme glycerol-3-phosphate dehydrogenase [NAD(+)] to synthesize sn-glycerol 3-phosphate. Second, the mitochondrial outer membrane enzyme glycerol-3-phosphate acyltransferase esterifies an acyl-group to the sn-1 position of sn-glycerol 3-phosphate to form 1-acyl-sn-glycerol 3-phosphate (lysophosphatidic acid or LPA). Third, the enzyme 1-acyl-sn-glycerol-3-phosphate acyltransferase converts LPA into phosphatidic acid (PA or 1,2-diacyl-sn-glycerol 3-phosphate) by esterifying an acyl-group to the sn-2 position of the glycerol backbone. PA is then transferred to the inner mitochondrial membrane to continue cardiolipin synthesis. Fourth, magnesium-dependent phosphatidate cytidylyltransferase catalyzes the conversion of PA into CDP-diacylglycerol. Fifth, CDP-diacylglycerol--glycerol-3-phosphate 3-phosphatidyltransferase synthesizes phosphatidylglycerophosphate (PGP). Sixth, phosphatidylglycerophosphatase and protein-tyrosine phosphatase dephosphorylates PGP to form phosphatidylglycerol (PG). Last, cardiolipin synthase catalyzes the synthesis of cardiolipin by transferring a phosphatidyl group from a second CDP-diacylglycerol to PG. It requires a divalent metal cation cofactor.

## References
PMID 16678169, PMID 21173190, PMID 22409430, PMID 16460752, PMID 24549054, PMID 7772607, PMID 14702039, PMID 17974005